One subsystem of SRR9220358.asm1 (Gibbons-Lab/2021_microbiome_course_data), a genome-scale metabolic model of an organism or community that the file does not name: 3 reactions and 4 genes.
The model file names no subsystems; reactions are grouped by the subsystem or pathway that their identifiers have in BiGG, VMH, KEGG or MetaCyc, so a group may be only a fragment of its pathway.

reaction | equation | compartment | EC | gene rule | PMID
BUTCT2 | Acetoacetate + Butanoyl-CoA => Acetoacetyl-CoA + Butyrate (n-C4:0) | cytosol | - | k141_64_11 and k141_64_12 | -
GCDH | Glutaryl-CoA mitochondria <=> Crotonoyl-CoA + CO2 + H+ | cytosol | - | k141_69_284 | -
OGDE1 | 2 Oxoadipate + Lipoamide + H+ => S-Glutaryldihydrolipoamide + CO2 | cytosol | - | k141_36_194 | -

Genes: k141_64_11, k141_64_12, k141_69_284, k141_36_194

Subsystem: Lysine degradation